Cardiolipin Biosynthesis CL(i-13:0/14:0/a-21:0/24:0) (SMP0231489, PW233232)

Organism: Homo sapiens
Category: Metabolite Pathway / Metabolic

Description:
Cardiolipin (CL) is an important component of the inner mitochondrial membrane where it constitutes about 20% of the total lipid composition. It is essential for the optimal function of numerous enzymes that are involved in mitochondrial energy metabolism (Wikipedia). Cardiolipin biosynthesis occurs mainly in the mitochondria, but there also exists an alternative synthesis route for CDP-diacylglycerol that takes place in the endoplasmic reticulum. This second route may supplement this pathway. All membrane-localized enzymes are coloured dark green in the image. First, dihydroxyacetone phosphate (or glycerone phosphate) from glycolysis is used by the cytosolic enzyme glycerol-3-phosphate dehydrogenase [NAD(+)] to synthesize sn-glycerol 3-phosphate. Second, the mitochondrial outer membrane enzyme glycerol-3-phosphate acyltransferase esterifies an acyl-group to the sn-1 position of sn-glycerol 3-phosphate to form 1-acyl-sn-glycerol 3-phosphate (lysophosphatidic acid or LPA). Third, the enzyme 1-acyl-sn-glycerol-3-phosphate acyltransferase converts LPA into phosphatidic acid (PA or 1,2-diacyl-sn-glycerol 3-phosphate) by esterifying an acyl-group to the sn-2 position of the glycerol backbone. PA is then transferred to the inner mitochondrial membrane to continue cardiolipin synthesis. Fourth, magnesium-dependent phosphatidate cytidylyltransferase catalyzes the conversion of PA into CDP-diacylglycerol. Fifth, CDP-diacylglycerol--glycerol-3-phosphate 3-phosphatidyltransferase synthesizes phosphatidylglycerophosphate (PGP). Sixth, phosphatidylglycerophosphatase and protein-tyrosine phosphatase dephosphorylates PGP to form phosphatidylglycerol (PG). Last, cardiolipin synthase catalyzes the synthesis of cardiolipin by transferring a phosphatidyl group from a second CDP-diacylglycerol to PG. It requires a divalent metal cation cofactor.

Reactions among these elements:
1. Dihydroxyacetone phosphate + NADH => Glycerol 3-phosphate + NAD; catalysed by Glycerol-3-phosphate dehydrogenase [NAD(+)], cytoplasmic (GPD1)
2. Isotridecanoyl-CoA + Glycerol 3-phosphate => Coenzyme A + LysoPA(i-13:0/0:0); catalysed by Glycerol-3-phosphate acyltransferase (GPAM)

Proteins:
Glycerol-3-phosphate dehydrogenase [NAD(+)], cytoplasmic (GPD1, P21695); 1-Acyl-sn-glycerol-3-phosphate acyltransferase epsilon (AGPAT5, Q9NUQ2); Phosphatidate cytidylyltransferase 2 (CDS2, O95674); CDP-diacylglycerol--glycerol-3-phosphate 3-phosphatidyltransferase, mitochondrial (PGS1, Q32NB8); Phosphatidylglycerophosphatase and protein-tyrosine phosphatase 1 (PTPMT1, Q8WUK0); Cardiolipin synthase (CRLS1, Q9UJA2); Glycerol-3-phosphate acyltransferase

Genes in the diagram:
GPAM

Metabolites:
Coenzyme A; Cytidine monophosphate; Cytidine triphosphate; Dihydroxyacetone phosphate; Glycerol 3-phosphate; Hydrogen Ion; Isotridecanoyl-CoA; LysoPA(i-13:0/0:0); NAD; NADH; PG(16:0/16:0); Phosphate; Pyrophosphate; Tetradecanoyl-CoA ; Water

References:
PMID 16678169, PMID 21173190, PMID 22409430, PMID 16460752, PMID 24549054, PMID 7772607, PMID 14702039, PMID 17974005